One subsystem of AGORA2 Escherichia coli B093, a genome-scale metabolic model of Escherichia coli B093, version 2.01: 1159 reactions (part 5 of 6).

- 3-(n-Morpholino)Propanesulfonic Acid [extracellular space] <=> 3-(n-Morpholino)Propanesulfonic Acid [periplasm]. 3-(n-Morpholino)Propanesulfonic Acid diffusion extracellular to periplasm, no gene assigned.
- ATP [cytosol] + H2O [cytosol] + 3-(n-Morpholino)Propanesulfonic Acid [periplasm] => ADP [cytosol] + H+ [cytosol] + 3-(n-Morpholino)Propanesulfonic Acid [cytosol] + phosphate [cytosol]. MOPS transport via ABC system, periplasmatic, no gene assigned.
- Menaquinone 7 [cytosol] => Menaquinone 7 [periplasm]. Menaquinone 7 secretion, periplasmatic, no gene assigned.
- Menaquinone 7 [extracellular space] <=> Menaquinone 7 [periplasm]. Menaquinone 7 diffusion extracellular to periplasm, no gene assigned.
- Morphine 3-Glucuronide [extracellular space] <=> Morphine 3-Glucuronide [periplasm]. Morphine 3-Glucuronide diffusion extracellular to periplasm, no gene assigned.
- H+ [periplasm] + Morphine 3-Glucuronide [periplasm] => H+ [cytosol] + Morphine 3-Glucuronide [cytosol]. Glucuronate transport in via proton symport Morphine 3-Glucuronide, periplasmatic, no gene assigned.
- Morphine 6-Glucuronide [extracellular space] <=> Morphine 6-Glucuronide [periplasm]. Morphine 6-Glucuronide diffusion extracellular to periplasm, no gene assigned.
- H+ [periplasm] + Morphine 6-Glucuronide [periplasm] => H+ [cytosol] + Morphine 6-Glucuronide [cytosol]. Glucuronate transport in via proton symport Morphine 6-Glucuronide, periplasmatic, no gene assigned.
- Morphine [cytosol] => Morphine [periplasm]. beta-glucuronidase reaction product export Morphine, periplasmatic, no gene assigned.
- Morphine [extracellular space] <=> Morphine [periplasm]. Morphine diffusion extracellular to periplasm, no gene assigned.
- methanesulfonate [extracellular space] <=> methanesulfonate [periplasm]. methanesulfonate diffusion extracellular to periplasm, no gene assigned.
- ATP [cytosol] + H2O [cytosol] + methanesulfonate [periplasm] => ADP [cytosol] + H+ [cytosol] + methanesulfonate [cytosol] + phosphate [cytosol]. methanesulfonate transport via ABC system (periplasm), periplasmatic, no gene assigned.
- 5-Methyltetrahydrofolate [cytosol] => 5-Methyltetrahydrofolate [periplasm]. Transport of Thf, Extracellular , periplasmatic, no gene assigned.
- Metronidazole Beta-D-Glucuronide [extracellular space] <=> Metronidazole Beta-D-Glucuronide [periplasm]. Metronidazole Beta-D-Glucuronide diffusion extracellular to periplasm, no gene assigned.
- H+ [periplasm] + Metronidazole Beta-D-Glucuronide [periplasm] => H+ [cytosol] + Metronidazole Beta-D-Glucuronide [cytosol]. Glucuronate transport in via proton symport Metronidazole Beta-D-Glucuronide, periplasmatic, no gene assigned.
- Metronidazole [cytosol] => Metronidazole [periplasm]. beta-glucuronidase reaction product export Metronidazole, periplasmatic, no gene assigned.
- Metronidazole [extracellular space] <=> Metronidazole [periplasm]. Metronidazole diffusion extracellular to periplasm, no gene assigned.
- Sodium [extracellular space] <=> Sodium [periplasm]. Sodium diffusion extracellular to periplasm, no gene assigned.
- H+ [cytosol] + Nicotinate [cytosol] <=> H+ [periplasm] + Nicotinate [periplasm]. Nicotinic acid transport by proton symport reversible, periplasmatic, no gene assigned.
- Nicotinate [extracellular space] <=> Nicotinate [periplasm]. Nicotinate diffusion extracellular to periplasm, no gene assigned.
- H+ [periplasm] + Sodium [cytosol] <=> H+ [cytosol] + Sodium [periplasm]. Sodium Proton Antiporter (H:Na Is 1:1), periplasmatic, no gene assigned.
- H+ [cytosol] + Nicotinamide [cytosol] <=> H+ [periplasm] + Nicotinamide [periplasm]. Nicotinamide transport by proton symport reversible, periplasmatic, no gene assigned.
- Nicotinamide [extracellular space] <=> Nicotinamide [periplasm]. Nicotinamide diffusion extracellular to periplasm, no gene assigned.
- Nitrosochloramphenicol [extracellular space] <=> Nitrosochloramphenicol [periplasm]. Nitrosochloramphenicol diffusion extracellular to periplasm, no gene assigned.
- Ammonium [periplasm] <=> Ammonium [cytosol]. Transport of Ammonium ion, periplasmatic, no gene assigned.
- Ammonium [extracellular space] <=> Ammonium [periplasm]. Ammonium diffusion extracellular to periplasm, no gene assigned.
- NMN [extracellular space] <=> NMN [periplasm]. NMN diffusion extracellular to periplasm, no gene assigned.
- NMN [periplasm] => NMN [cytosol]. NMN permease, periplasmatic, no gene assigned.
- Nitrite [extracellular space] <=> Nitrite [periplasm]. Nitrite diffusion extracellular to periplasm, no gene assigned.
- H+ [periplasm] + Nitrite [periplasm] => H+ [cytosol] + Nitrite [cytosol]. nitrite transport in via proton symport, irreversible, periplasmatic, no gene assigned.
- Nitrite [cytosol] + Nitrate [periplasm] => Nitrite [periplasm] + Nitrate [cytosol]. nitrate transport in via nitrite antiport, periplasmatic, no gene assigned.
- Nitrate [extracellular space] <=> Nitrate [periplasm]. Nitrate diffusion extracellular to periplasm, no gene assigned.
- ATP [cytosol] + H2O [cytosol] + Nitrate [periplasm] => ADP [cytosol] + H+ [cytosol] + Nitrate [cytosol] + phosphate [cytosol]. nitrate transport via ABC system, periplasmatic (EC 3.6.3.26), no gene assigned.
- H+ [periplasm] + Nitrate [periplasm] => H+ [cytosol] + Nitrate [cytosol]. nitrate transport in via proton symport, periplasmatic, no gene assigned.
- Nisoldipine (M5) Glucuronide [extracellular space] <=> Nisoldipine (M5) Glucuronide [periplasm]. Nisoldipine (M5) Glucuronide diffusion extracellular to periplasm, no gene assigned.
- H+ [periplasm] + Nisoldipine (M5) Glucuronide [periplasm] => H+ [cytosol] + Nisoldipine (M5) Glucuronide [cytosol]. Glucuronate transport in via proton symport Nisoldipine (M5) Glucuronide, periplasmatic, no gene assigned.
- Nisoldipine (M5) [cytosol] => Nisoldipine (M5) [periplasm]. beta-glucuronidase reaction product export Nisoldipine (M5), periplasmatic, no gene assigned.
- Nisoldipine (M5) [extracellular space] <=> Nisoldipine (M5) [periplasm]. Nisoldipine (M5) diffusion extracellular to periplasm, no gene assigned.
- Norverapamil Glucuronide [extracellular space] <=> Norverapamil Glucuronide [periplasm]. Norverapamil Glucuronide diffusion extracellular to periplasm, no gene assigned.
- H+ [periplasm] + Norverapamil Glucuronide [periplasm] => H+ [cytosol] + Norverapamil Glucuronide [cytosol]. Glucuronate transport in via proton symport Norverapamil Glucuronide, periplasmatic, no gene assigned.
- Norverapamil [extracellular space] <=> Norverapamil [periplasm]. Norverapamil diffusion extracellular to periplasm, no gene assigned.
- Nitrazepam, Benzalin, Neozepam [extracellular space] <=> Nitrazepam, Benzalin, Neozepam [periplasm]. Nitrazepam, Benzalin, Neozepam diffusion extracellular to periplasm, no gene assigned.
- N-Hydroxylated Phenacetin Glucuronide [extracellular space] <=> N-Hydroxylated Phenacetin Glucuronide [periplasm]. N-Hydroxylated Phenacetin Glucuronide diffusion extracellular to periplasm, no gene assigned.
- N-Hydroxylated Phenacetin Glucuronide [periplasm] + H+ [periplasm] => N-Hydroxylated Phenacetin Glucuronide [cytosol] + H+ [cytosol]. Glucuronate transport in via proton symport N-Hydroxylated Phenacetin Glucuronide, periplasmatic, no gene assigned.
- N-Hydroxylated Phenacetin [cytosol] => N-Hydroxylated Phenacetin [periplasm]. beta-glucuronidase reaction product export N-Hydroxylated Phenacetin, periplasmatic, no gene assigned.
- N-Hydroxylated Phenacetin [extracellular space] <=> N-Hydroxylated Phenacetin [periplasm]. N-Hydroxylated Phenacetin diffusion extracellular to periplasm, no gene assigned.
- O2 [periplasm] => O2 [cytosol]. O2 transport in via diffusion, periplasmatic, no gene assigned.
- O2 [extracellular space] <=> O2 [periplasm]. O2 diffusion extracellular to periplasm, no gene assigned.
- octadecanoate (n-C18:0) [extracellular space] <=> octadecanoate (n-C18:0) [periplasm]. octadecanoate (n-C18:0) diffusion extracellular to periplasm, no gene assigned.
- H+ [periplasm] + octadecanoate (n-C18:0) [periplasm] => H+ [cytosol] + octadecanoate (n-C18:0) [cytosol]. Octadecanoate transport via proton symport, periplasmatic, no gene assigned.
- O-Desmethylepigalantamine Glucuronide [extracellular space] <=> O-Desmethylepigalantamine Glucuronide [periplasm]. O-Desmethylepigalantamine Glucuronide diffusion extracellular to periplasm, no gene assigned.
- H+ [periplasm] + O-Desmethylepigalantamine Glucuronide [periplasm] => H+ [cytosol] + O-Desmethylepigalantamine Glucuronide [cytosol]. Glucuronate transport in via proton symport O-Desmethylepigalantamine Glucuronide, periplasmatic, no gene assigned.
- O-Desmethylepigalantamine [cytosol] => O-Desmethylepigalantamine [periplasm]. beta-glucuronidase reaction product export O-Desmethylepigalantamine, periplasmatic, no gene assigned.
- O-Desmethylepigalantamine [extracellular space] <=> O-Desmethylepigalantamine [periplasm]. O-Desmethylepigalantamine diffusion extracellular to periplasm, no gene assigned.
- O-Desmethylgalantamine Glucuronide [extracellular space] <=> O-Desmethylgalantamine Glucuronide [periplasm]. O-Desmethylgalantamine Glucuronide diffusion extracellular to periplasm, no gene assigned.
- H+ [periplasm] + O-Desmethylgalantamine Glucuronide [periplasm] => H+ [cytosol] + O-Desmethylgalantamine Glucuronide [cytosol]. Glucuronate transport in via proton symport O-Desmethylgalantamine Glucuronide, periplasmatic, no gene assigned.
- O-Desmethylgalantamine [cytosol] => O-Desmethylgalantamine [periplasm]. beta-glucuronidase reaction product export O-Desmethylgalantamine, periplasmatic, no gene assigned.
- O-Desmethylgalantamine [extracellular space] <=> O-Desmethylgalantamine [periplasm]. O-Desmethylgalantamine diffusion extracellular to periplasm, no gene assigned.
- Etravarine Monohydroxylated Glucuronide (M7) [extracellular space] <=> Etravarine Monohydroxylated Glucuronide (M7) [periplasm]. Etravarine Monohydroxylated Glucuronide (M7) diffusion extracellular to periplasm, no gene assigned.
- H+ [periplasm] + Etravarine Monohydroxylated Glucuronide (M7) [periplasm] => H+ [cytosol] + Etravarine Monohydroxylated Glucuronide (M7) [cytosol]. Glucuronate transport in via proton symport Etravarine Monohydroxylated Glucuronide (M7), periplasmatic, no gene assigned.
- Etravarine Monohydroxylated (M1, M2, M3) [cytosol] => Etravarine Monohydroxylated (M1, M2, M3) [periplasm]. beta-glucuronidase reaction product export Etravarine Monohydroxylated (M1  M2  M3), periplasmatic, no gene assigned.
- Etravarine Monohydroxylated (M1, M2, M3) [extracellular space] <=> Etravarine Monohydroxylated (M1, M2, M3) [periplasm]. Etravarine Monohydroxylated (M1, M2, M3) diffusion extracellular to periplasm, no gene assigned.
- Phenobarbital O-Glucuronide [extracellular space] <=> Phenobarbital O-Glucuronide [periplasm]. Phenobarbital O-Glucuronide diffusion extracellular to periplasm, no gene assigned.
- H+ [periplasm] + Phenobarbital O-Glucuronide [periplasm] => H+ [cytosol] + Phenobarbital O-Glucuronide [cytosol]. Glucuronate transport in via proton symport Phenobarbital O-Glucuronide, periplasmatic, no gene assigned.
- P-Hydroxyphenobarbital [cytosol] => P-Hydroxyphenobarbital [periplasm]. beta-glucuronidase reaction product export P-Hydroxyphenobarbital, periplasmatic, no gene assigned.
- P-Hydroxyphenobarbital [extracellular space] <=> P-Hydroxyphenobarbital [periplasm]. P-Hydroxyphenobarbital diffusion extracellular to periplasm, no gene assigned.
- oxalate(2-) [cytosol] => oxalate(2-) [periplasm]. Oxalate secretion by diffusion, periplasmatic, no gene assigned.
- oxalate(2-) [extracellular space] <=> oxalate(2-) [periplasm]. oxalate(2-) diffusion extracellular to periplasm, no gene assigned.
- phenylacetate [extracellular space] <=> phenylacetate [periplasm]. phenylacetate diffusion extracellular to periplasm, no gene assigned.
- H+ [periplasm] + phenylacetate [periplasm] <=> H+ [cytosol] + phenylacetate [cytosol]. phenylacetate transport in via proton symporter, periplasmatic, no gene assigned.
- Lead [extracellular space] <=> Lead [periplasm]. Lead diffusion extracellular to periplasm, no gene assigned.
- ATP [cytosol] + H2O [cytosol] + Lead [cytosol] => ADP [cytosol] + H+ [cytosol] + Lead [periplasm] + phosphate [cytosol]. Lead (Pb+2) ABC transporter, periplasmatic, no gene assigned.
- p-Cresol [extracellular space] <=> p-Cresol [periplasm]. p-Cresol diffusion extracellular to periplasm, no gene assigned.
- H+ [periplasm] + p-Cresol [periplasm] <=> H+ [cytosol] + p-Cresol [cytosol]. p-cresol transport via proton symport, periplasmatic, no gene assigned.
- Protoheme [extracellular space] <=> Protoheme [periplasm]. Protoheme diffusion extracellular to periplasm, no gene assigned.
- ATP [cytosol] + H2O [cytosol] + Protoheme [periplasm] => ADP [cytosol] + H+ [cytosol] + Protoheme [cytosol] + phosphate [cytosol]. Heme transport via ABC system, periplasmatic, no gene assigned.
- L-phenylalanine [extracellular space] <=> L-phenylalanine [periplasm]. L-phenylalanine diffusion extracellular to periplasm, no gene assigned.
- H+ [periplasm] + L-phenylalanine [periplasm] => H+ [cytosol] + L-phenylalanine [cytosol]. L-phenylalanine transport via proton symport, periplasmatic, no gene assigned.
- L-phenylalanine [periplasm] <=> L-phenylalanine [cytosol]. Transport of L-Phenylalanine  via Diffusion, periplasmatic, no gene assigned.
- 3-(3-Hydroxyphenyl)Propionate Glucuronide [extracellular space] <=> 3-(3-Hydroxyphenyl)Propionate Glucuronide [periplasm]. 3-(3-Hydroxyphenyl)Propionate Glucuronide diffusion extracellular to periplasm, no gene assigned.
- H+ [periplasm] + 3-(3-Hydroxyphenyl)Propionate Glucuronide [periplasm] => H+ [cytosol] + 3-(3-Hydroxyphenyl)Propionate Glucuronide [cytosol]. Glucuronate transport in via proton symport 3-(3-Hydroxyphenyl)Propionate Glucuronide, periplasmatic, no gene assigned.
- p-hydroxyphenylpropionic acid [cytosol] => p-hydroxyphenylpropionic acid [periplasm]. beta-glucuronidase reaction product export 3-(3-hydroxyphenyl)propionate, periplasmatic, no gene assigned.
- p-hydroxyphenylpropionic acid [extracellular space] <=> p-hydroxyphenylpropionic acid [periplasm]. p-hydroxyphenylpropionic acid diffusion extracellular to periplasm, no gene assigned.
- Phenacetin Glucuronide [extracellular space] <=> Phenacetin Glucuronide [periplasm]. Phenacetin Glucuronide diffusion extracellular to periplasm, no gene assigned.
- H+ [periplasm] + Phenacetin Glucuronide [periplasm] => H+ [cytosol] + Phenacetin Glucuronide [cytosol]. Glucuronate transport in via proton symport Phenacetin Glucuronide, periplasmatic, no gene assigned.
- Pimelate [extracellular space] <=> Pimelate [periplasm]. Pimelate diffusion extracellular to periplasm, no gene assigned.
- Pimelate [periplasm] <=> Pimelate [cytosol]. pimelate transport via diffusion, reversible, periplasmatic, no gene assigned.
- ATP [cytosol] + H2O [cytosol] + phosphate [periplasm] => ADP [cytosol] + H+ [cytosol] + 2 phosphate [cytosol]. phosphate transport via ABC system, periplasmatic, no gene assigned.
- H+ [periplasm] + phosphate [periplasm] => H+ [cytosol] + phosphate [cytosol]. PIt6b irreversible, periplasmatic, no gene assigned.
- 3 Sodium [periplasm] + phosphate [periplasm] => 3 Sodium [cytosol] + phosphate [cytosol]. PIt7ir, periplasmatic, no gene assigned.
- phosphate [extracellular space] <=> phosphate [periplasm]. hydrogenphosphate diffusion extracellular to periplasm, no gene assigned.
- (R)-Pantothenate [extracellular space] <=> (R)-Pantothenate [periplasm]. (R)-Pantothenate diffusion extracellular to periplasm, no gene assigned.
- Sodium [periplasm] + (R)-Pantothenate [periplasm] => Sodium [cytosol] + (R)-Pantothenate [cytosol]. Pantothenate sodium symporter, periplasmatic, no gene assigned.
- H+ [cytosol] + Propionate [cytosol] <=> H+ [periplasm] + Propionate [periplasm]. Propionate transport via proton symport reversible, periplasmatic, no gene assigned.
- Propionate [extracellular space] <=> Propionate [periplasm]. propionate diffusion extracellular to periplasm, no gene assigned.
- Diphosphate [cytosol] => Diphosphate [periplasm]. Diphosphate exporter, periplasmatic, no gene assigned.
- Diphosphate [extracellular space] <=> Diphosphate [periplasm]. Diphosphate diffusion extracellular to periplasm, no gene assigned.
- Phenylpropanoate [extracellular space] <=> Phenylpropanoate [periplasm]. Phenylpropanoate diffusion extracellular to periplasm, no gene assigned.
- H+ [periplasm] + Phenylpropanoate [periplasm] <=> H+ [cytosol] + Phenylpropanoate [cytosol]. 3-phenylpropionate transport via proton symport, reversible, periplasmatic, no gene assigned.
- Probenecid Acyl Beta-D-Glucuronide [extracellular space] <=> Probenecid Acyl Beta-D-Glucuronide [periplasm]. Probenecid Acyl Beta-D-Glucuronide diffusion extracellular to periplasm, no gene assigned.
- H+ [periplasm] + Probenecid Acyl Beta-D-Glucuronide [periplasm] => H+ [cytosol] + Probenecid Acyl Beta-D-Glucuronide [cytosol]. Glucuronate transport in via proton symport Probenecid Acyl Beta-D-Glucuronide, periplasmatic, no gene assigned.
- Probenecid [cytosol] => Probenecid [periplasm]. beta-glucuronidase reaction product export Probenecid, periplasmatic, no gene assigned.
- Probenecid [extracellular space] <=> Probenecid [periplasm]. Probenecid diffusion extracellular to periplasm, no gene assigned.
- Prontosil Glucuronide [extracellular space] <=> Prontosil Glucuronide [periplasm]. Prontosil Glucuronide diffusion extracellular to periplasm, no gene assigned.
- H+ [periplasm] + Prontosil Glucuronide [periplasm] => H+ [cytosol] + Prontosil Glucuronide [cytosol]. Glucuronate transport in via proton symport Prontosil Glucuronide, periplasmatic, no gene assigned.
- Prontosil [cytosol] => Prontosil [periplasm]. beta-glucuronidase reaction product export Prontosil, periplasmatic, no gene assigned.
- Prontosil [extracellular space] <=> Prontosil [periplasm]. Prontosil diffusion extracellular to periplasm, no gene assigned.
- Propranolol Glucuronide [extracellular space] <=> Propranolol Glucuronide [periplasm]. Propranolol Glucuronide diffusion extracellular to periplasm, no gene assigned.
- H+ [periplasm] + Propranolol Glucuronide [periplasm] => H+ [cytosol] + Propranolol Glucuronide [cytosol]. Glucuronate transport in via proton symport Propranolol Glucuronide, periplasmatic, no gene assigned.
- Propranolol [cytosol] => Propranolol [periplasm]. beta-glucuronidase reaction product export Propranolol, periplasmatic, no gene assigned.
- Propranolol [extracellular space] <=> Propranolol [periplasm]. Propranolol diffusion extracellular to periplasm, no gene assigned.
- L-proline [extracellular space] <=> L-proline [periplasm]. L-proline diffusion extracellular to periplasm, no gene assigned.
- L-proline [periplasm] <=> L-proline [cytosol]. Transport of Proline via Pat4, periplasmatic, no gene assigned.
- ATP [cytosol] + H2O [cytosol] + L-proline [periplasm] => ADP [cytosol] + H+ [cytosol] + phosphate [cytosol] + L-proline [cytosol]. L-proline transport via ABC system, periplasmatic, no gene assigned.
- H+ [periplasm] + L-proline [periplasm] => H+ [cytosol] + L-proline [cytosol]. L proline transport in via proton symport, periplasmatic, no gene assigned.
- Sodium [periplasm] + L-proline [periplasm] => Sodium [cytosol] + L-proline [cytosol]. Na+/Proline-L Symporter, periplasmatic, no gene assigned.
- Paroxetine Mii Glucuronide [extracellular space] <=> Paroxetine Mii Glucuronide [periplasm]. Paroxetine Mii Glucuronide diffusion extracellular to periplasm, no gene assigned.
- H+ [periplasm] + Paroxetine Mii Glucuronide [periplasm] => H+ [cytosol] + Paroxetine Mii Glucuronide [cytosol]. Glucuronate transport in via proton symport Paroxetine Mii Glucuronide, periplasmatic, no gene assigned.
- Paroxetine Mii [cytosol] => Paroxetine Mii [periplasm]. beta-glucuronidase reaction product export Paroxetine Mii, periplasmatic, no gene assigned.
- Paroxetine Mii [extracellular space] <=> Paroxetine Mii [periplasm]. Paroxetine Mii diffusion extracellular to periplasm, no gene assigned.
- Paroxetine Mi Glucuronide [extracellular space] <=> Paroxetine Mi Glucuronide [periplasm]. Paroxetine Mi Glucuronide diffusion extracellular to periplasm, no gene assigned.
- H+ [periplasm] + Paroxetine Mi Glucuronide [periplasm] => H+ [cytosol] + Paroxetine Mi Glucuronide [cytosol]. Glucuronate transport in via proton symport Paroxetine Mi Glucuronide, periplasmatic, no gene assigned.
- Paroxetine Mi [cytosol] => Paroxetine Mi [periplasm]. beta-glucuronidase reaction product export Paroxetine Mi, periplasmatic, no gene assigned.
- Paroxetine Mi [extracellular space] <=> Paroxetine Mi [periplasm]. Paroxetine Mi diffusion extracellular to periplasm, no gene assigned.
- pitavastatin-glucuronide [extracellular space] <=> pitavastatin-glucuronide [periplasm]. pitavastatin-glucuronide diffusion extracellular to periplasm, no gene assigned.
- H+ [periplasm] + pitavastatin-glucuronide [periplasm] => H+ [cytosol] + pitavastatin-glucuronide [cytosol]. Glucuronate transport in via proton symport pitavastatin-glucuronide, periplasmatic, no gene assigned.
- pitavastatin [cytosol] => pitavastatin [periplasm]. beta-glucuronidase reaction product export pitavastatin, periplasmatic, no gene assigned.
- pitavastatin [extracellular space] <=> pitavastatin [periplasm]. pitavastatin diffusion extracellular to periplasm, no gene assigned.
- pravastatin glucuronide [extracellular space] <=> pravastatin glucuronide [periplasm]. pravastatin glucuronide diffusion extracellular to periplasm, no gene assigned.
- H+ [periplasm] + pravastatin glucuronide [periplasm] => H+ [cytosol] + pravastatin glucuronide [cytosol]. Glucuronate transport in via proton symport pravastatin glucuronide, periplasmatic, no gene assigned.
- pravastatin [cytosol] => pravastatin [periplasm]. beta-glucuronidase reaction product export pravastatin, periplasmatic, no gene assigned.
- pravastatin [extracellular space] <=> pravastatin [periplasm]. pravastatin diffusion extracellular to periplasm, no gene assigned.
- Pyridoxamine [extracellular space] <=> Pyridoxamine [periplasm]. Pyridoxamine diffusion extracellular to periplasm, no gene assigned.
- ATP [cytosol] + H2O [cytosol] + Pyridoxamine [periplasm] => ADP [cytosol] + H+ [cytosol] + phosphate [cytosol] + Pyridoxamine [cytosol]. Pyridoxamine transport via ECF transporter, periplasmatic, no gene assigned.
- Pyridoxine [extracellular space] <=> Pyridoxine [periplasm]. Pyridoxine diffusion extracellular to periplasm, no gene assigned.
- ATP [cytosol] + H2O [cytosol] + Pyridoxine [periplasm] => ADP [cytosol] + H+ [cytosol] + phosphate [cytosol] + Pyridoxine [cytosol]. Pyridoxine transport via ECF transporter, periplasmatic, no gene assigned.
- Pyridoxal [extracellular space] <=> Pyridoxal [periplasm]. Pyridoxal diffusion extracellular to periplasm, no gene assigned.
- ATP [cytosol] + H2O [cytosol] + Pyridoxal [periplasm] => ADP [cytosol] + H+ [cytosol] + phosphate [cytosol] + Pyridoxal [cytosol]. Pyridoxal transport via ECF transporter, periplasmatic, no gene assigned.
- Lactam N-Glucuronide Of R406 [extracellular space] <=> Lactam N-Glucuronide Of R406 [periplasm]. Lactam N-Glucuronide Of R406 diffusion extracellular to periplasm, no gene assigned.
- H+ [periplasm] + Lactam N-Glucuronide Of R406 [periplasm] => H+ [cytosol] + Lactam N-Glucuronide Of R406 [cytosol]. Glucuronate transport in via proton symport Lactam N-Glucuronide Of R406, periplasmatic, no gene assigned.
- R406 [cytosol] => R406 [periplasm]. beta-glucuronidase reaction product export R406, periplasmatic, no gene assigned.
- R406 [extracellular space] <=> R406 [periplasm]. R406 diffusion extracellular to periplasm, no gene assigned.
- Glucuronide R529 [extracellular space] <=> Glucuronide R529 [periplasm]. Glucuronide R529 diffusion extracellular to periplasm, no gene assigned.
- H+ [periplasm] + Glucuronide R529 [periplasm] => H+ [cytosol] + Glucuronide R529 [cytosol]. Glucuronate transport in via proton symport Glucuronide R529, periplasmatic, no gene assigned.
- R529 [cytosol] => R529 [periplasm]. beta-glucuronidase reaction product export R529, periplasmatic, no gene assigned.
- R529 [extracellular space] <=> R529 [periplasm]. R529 diffusion extracellular to periplasm, no gene assigned.
- R788 (Fostamatinib) [extracellular space] <=> R788 (Fostamatinib) [periplasm]. R788 (Fostamatinib) diffusion extracellular to periplasm, no gene assigned.
- regorafenib-N-ß-glucuronide [extracellular space] <=> regorafenib-N-ß-glucuronide [periplasm]. regorafenib-N-?î?Ö-glucuronide diffusion extracellular to periplasm, no gene assigned.
- H+ [periplasm] + regorafenib-N-ß-glucuronide [periplasm] => H+ [cytosol] + regorafenib-N-ß-glucuronide [cytosol]. Glucuronate transport in via proton symport regorafenib-glucuronide, periplasmatic, no gene assigned.
- Regorafenib [cytosol] => Regorafenib [periplasm]. beta-glucuronidase reaction product export regorafenib, periplasmatic, no gene assigned.
- Regorafenib [extracellular space] <=> Regorafenib [periplasm]. Regorafenib diffusion extracellular to periplasm, no gene assigned.
- Repaglinide Acyl-Beta-D-Glucuronide [extracellular space] <=> Repaglinide Acyl-Beta-D-Glucuronide [periplasm]. Repaglinide Acyl-Beta-D-Glucuronide diffusion extracellular to periplasm, no gene assigned.
- H+ [periplasm] + Repaglinide Acyl-Beta-D-Glucuronide [periplasm] => H+ [cytosol] + Repaglinide Acyl-Beta-D-Glucuronide [cytosol]. Glucuronate transport in via proton symport Repaglinide Acyl-Beta-D-Glucuronide, periplasmatic, no gene assigned.
- Repaglinide [cytosol] => Repaglinide [periplasm]. beta-glucuronidase reaction product export Repaglinide, periplasmatic, no gene assigned.
- Repaglinide [extracellular space] <=> Repaglinide [periplasm]. Repaglinide diffusion extracellular to periplasm, no gene assigned.
- Riboflavin [extracellular space] <=> Riboflavin [periplasm]. Riboflavin diffusion extracellular to periplasm, no gene assigned.
- H+ [periplasm] + Riboflavin [periplasm] <=> H+ [cytosol] + Riboflavin [cytosol]. riboflavin transport in via proton symport reversible, periplasmatic, no gene assigned.
- D-ribose [extracellular space] <=> D-ribose [periplasm]. D-ribose diffusion extracellular to periplasm, no gene assigned.
- ATP [cytosol] + H2O [cytosol] + D-ribose [periplasm] => ADP [cytosol] + H+ [cytosol] + phosphate [cytosol] + D-ribose [cytosol]. D-ribose transport via ABC system, periplasmatic (EC 3.6.3.17), no gene assigned.
- ATP [cytosol] + H2O [cytosol] + D-ribose [cytosol] => ADP [cytosol] + H+ [cytosol] + phosphate [cytosol] + D-ribose [periplasm]. D-ribose transport out via ABC system, periplasmatic, no gene assigned.
- L-Rhamnose [extracellular space] <=> L-Rhamnose [periplasm]. L-Rhamnose diffusion extracellular to periplasm, no gene assigned.
- H+ [periplasm] + L-Rhamnose [periplasm] <=> H+ [cytosol] + L-Rhamnose [cytosol]. L-rhamnose transport via proton symport, periplasmatic, no gene assigned.
- SKF 104557 Carbamyl Glucuronide [extracellular space] <=> SKF 104557 Carbamyl Glucuronide [periplasm]. SKF 104557 Carbamyl Glucuronide diffusion extracellular to periplasm, no gene assigned.
- H+ [periplasm] + SKF 104557 Carbamyl Glucuronide [periplasm] => H+ [cytosol] + SKF 104557 Carbamyl Glucuronide [cytosol]. Glucuronate transport in via proton symport SKF 104557 Carbamyl Glucuronide, periplasmatic, no gene assigned.
- SKF 104557 (N-Despropyl Ropinirole) [cytosol] => SKF 104557 (N-Despropyl Ropinirole) [periplasm]. beta-glucuronidase reaction product export SKF 104557  (N-Despropyl Ropinirole), periplasmatic, no gene assigned.
- SKF 104557 (N-Despropyl Ropinirole) [extracellular space] <=> SKF 104557 (N-Despropyl Ropinirole) [periplasm]. SKF 104557  (N-Despropyl Ropinirole) diffusion extracellular to periplasm, no gene assigned.
- SKF 96990 Glucuronide [extracellular space] <=> SKF 96990 Glucuronide [periplasm]. SKF 96990 Glucuronide diffusion extracellular to periplasm, no gene assigned.
- H+ [periplasm] + SKF 96990 Glucuronide [periplasm] => H+ [cytosol] + SKF 96990 Glucuronide [cytosol]. Glucuronate transport in via proton symport SKF 96990 Glucuronide, periplasmatic, no gene assigned.
- SKF 96990 [cytosol] => SKF 96990 [periplasm]. beta-glucuronidase reaction product export SKF 96990, periplasmatic, no gene assigned.
- SKF 96990 [extracellular space] <=> SKF 96990 [periplasm]. SKF 96990 diffusion extracellular to periplasm, no gene assigned.
- SKF 89124 Glucuronide [extracellular space] <=> SKF 89124 Glucuronide [periplasm]. SKF 89124 Glucuronide diffusion extracellular to periplasm, no gene assigned.
- H+ [periplasm] + SKF 89124 Glucuronide [periplasm] => H+ [cytosol] + SKF 89124 Glucuronide [cytosol]. Glucuronate transport in via proton symport SKF 89124 Glucuronide, periplasmatic, no gene assigned.
- Hydroxy Ropinirole [cytosol] => Hydroxy Ropinirole [periplasm]. beta-glucuronidase reaction product export Hydroxy Ropinirole, periplasmatic, no gene assigned.
- Hydroxy Ropinirole [extracellular space] <=> Hydroxy Ropinirole [periplasm]. Hydroxy Ropinirole diffusion extracellular to periplasm, no gene assigned.
- rosuvastatin-glucuronide [extracellular space] <=> rosuvastatin-glucuronide [periplasm]. rosuvastatin-glucuronide diffusion extracellular to periplasm, no gene assigned.
- H+ [periplasm] + rosuvastatin-glucuronide [periplasm] => H+ [cytosol] + rosuvastatin-glucuronide [cytosol]. Glucuronate transport in via proton symport rosuvastatin-glucuronide, periplasmatic, no gene assigned.
- rosuvastatin [cytosol] => rosuvastatin [periplasm]. beta-glucuronidase reaction product export rosuvastatin, periplasmatic, no gene assigned.
- rosuvastatin [extracellular space] <=> rosuvastatin [periplasm]. rosuvastatin diffusion extracellular to periplasm, no gene assigned.
- R-6-Hydroxywarfarin Glucuronate [extracellular space] <=> R-6-Hydroxywarfarin Glucuronate [periplasm]. R-6-Hydroxywarfarin Glucuronate diffusion extracellular to periplasm, no gene assigned.
- R-6-Hydroxywarfarin Glucuronate [periplasm] + H+ [periplasm] => R-6-Hydroxywarfarin Glucuronate [cytosol] + H+ [cytosol]. Glucuronate transport in via proton symport R-6-Hydroxywarfarin Glucuronate, periplasmatic, no gene assigned.
- R-6-Hydroxywarfarin [cytosol] => R-6-Hydroxywarfarin [periplasm]. beta-glucuronidase reaction product export R-6-Hydroxywarfarin, periplasmatic, no gene assigned.
- R-6-Hydroxywarfarin [extracellular space] <=> R-6-Hydroxywarfarin [periplasm]. R-6-Hydroxywarfarin diffusion extracellular to periplasm, no gene assigned.
- R-7-Hydroxy Warfarin Glucuronate [extracellular space] <=> R-7-Hydroxy Warfarin Glucuronate [periplasm]. R-7-Hydroxy Warfarin Glucuronate diffusion extracellular to periplasm, no gene assigned.
- R-7-Hydroxy Warfarin Glucuronate [periplasm] + H+ [periplasm] => R-7-Hydroxy Warfarin Glucuronate [cytosol] + H+ [cytosol]. Glucuronate transport in via proton symport R-7-Hydroxy Warfarin Glucuronate, periplasmatic, no gene assigned.
- R-7-Hydroxywarfarin [cytosol] => R-7-Hydroxywarfarin [periplasm]. beta-glucuronidase reaction product export R-7-Hydroxywarfarin, periplasmatic, no gene assigned.
- R-7-Hydroxywarfarin [extracellular space] <=> R-7-Hydroxywarfarin [periplasm]. R-7-Hydroxywarfarin diffusion extracellular to periplasm, no gene assigned.
- R-8-Hydroxywarfarin Glucuronate [extracellular space] <=> R-8-Hydroxywarfarin Glucuronate [periplasm]. R-8-Hydroxywarfarin Glucuronate diffusion extracellular to periplasm, no gene assigned.
- R-8-Hydroxywarfarin Glucuronate [periplasm] + H+ [periplasm] => R-8-Hydroxywarfarin Glucuronate [cytosol] + H+ [cytosol]. Glucuronate transport in via proton symport R-8-Hydroxywarfarin Glucuronate, periplasmatic, no gene assigned.
- R-8-Hydroxywarfarin [cytosol] => R-8-Hydroxywarfarin [periplasm]. beta-glucuronidase reaction product export R-8-Hydroxywarfarin, periplasmatic, no gene assigned.
- R-8-Hydroxywarfarin [extracellular space] <=> R-8-Hydroxywarfarin [periplasm]. R-8-Hydroxywarfarin diffusion extracellular to periplasm, no gene assigned.
- Salicin [extracellular space] <=> Salicin [periplasm]. Salicin diffusion extracellular to periplasm, no gene assigned.
- Phosphoenolpyruvate [cytosol] + Salicin [periplasm] => Pyruvate [cytosol] + Salicin 6-phosphate [cytosol]. salicin transport via PEP:Pyr PTS, periplasmatic, no gene assigned.
- D-glucitol [extracellular space] <=> D-glucitol [periplasm]. D-glucitol diffusion extracellular to periplasm, no gene assigned.
- Phosphoenolpyruvate [cytosol] + D-glucitol [periplasm] => Pyruvate [cytosol] + D-Sorbitol 6-phosphate [cytosol]. D sorbitol transport via PEPPyr PTS, periplasmatic, no gene assigned.
- Sb-611855 (Intermediate Of M3) [cytosol] => Sb-611855 (Intermediate Of M3) [periplasm]. beta-glucuronidase reaction product export Sb-611855 (Intermediate Of M3), periplasmatic, no gene assigned.
- Sb-611855 (Intermediate Of M3) [extracellular space] <=> Sb-611855 (Intermediate Of M3) [periplasm]. Sb-611855 (Intermediate Of M3) diffusion extracellular to periplasm, no gene assigned.
- Sb_Y (Intermediate Of M4) [cytosol] => Sb_Y (Intermediate Of M4) [periplasm]. beta-glucuronidase reaction product export Sb_Y (Intermediate Of M4), periplasmatic, no gene assigned.
- Sb_Y (Intermediate Of M4) [extracellular space] <=> Sb_Y (Intermediate Of M4) [periplasm]. Sb_Y (Intermediate Of M4) diffusion extracellular to periplasm, no gene assigned.
- SCH 488128 [extracellular space] <=> SCH 488128 [periplasm]. SCH 488128 diffusion extracellular to periplasm, no gene assigned.
- H+ [periplasm] + SCH 488128 [periplasm] => H+ [cytosol] + SCH 488128 [cytosol]. Glucuronate transport in via proton symport SCH 488128, periplasmatic, no gene assigned.
- SCH 57871 Glucuronide [extracellular space] <=> SCH 57871 Glucuronide [periplasm]. SCH 57871 Glucuronide diffusion extracellular to periplasm, no gene assigned.
- H+ [periplasm] + SCH 57871 Glucuronide [periplasm] => H+ [cytosol] + SCH 57871 Glucuronide [cytosol]. Glucuronate transport in via proton symport SCH 57871 Glucuronide, periplasmatic, no gene assigned.

Subsystem: Transport, periplasmatic